One subsystem of Path2Models BMID000000141249, a genome-scale metabolic model of Riemerella anatipestifer (strain ATCC 11845 / DSM 15868 / JCM 9532 / NCTC 11014): 8 reactions and 7 genes.
The model assigns no subsystems; reactions are grouped by the KEGG pathway of their KEGG reaction, so a group may be only a fragment of its pathway. Arrows are two-way because the pipeline did not curate directions.

1. Succinate-semialdehyde:NAD+ oxidoreductase, EC 1.2.1.16, 1.2.1.24
   2 H(+) + NADH(2-) + succinate(2-) <-> 4-oxobutanoate + H2O + NAD(+)  (intracellular)
   Genes: RIEAN_RS04930 [Riean_0977]

2. Succinate-semialdehyde:NADP+ oxidoreductase, EC 1.2.1.16, 1.2.1.79
   2 H(+) + succinate(2-) + NADPH <-> 4-oxobutanoate + H2O + NADP(+)  (intracellular)
   Genes: RIEAN_RS04930 [Riean_0977]

3. Homogentisate:oxygen 1,2-oxidoreductase (decyclizing), EC 1.13.11.5
   H(+) + 4-maleylacetoacetate <-> homogentisate + dioxygen  (intracellular)
   Genes: RIEAN_RS07875 [Riean_1546]

4. 4-Hydroxyphenylpyruvate:oxygen oxidoreductase (hydroxylating,decarboxylating), EC 1.13.11.27
   CO(2) + homogentisate <-> 3-(4-hydroxyphenyl)pyruvate + dioxygen  (intracellular)
   Genes: hppD [Riean_0661]

5. L-tyrosine:2-oxoglutarate aminotransferase, EC 2.6.1.1, 2.6.1.5, 2.6.1.57, 2.6.1.9
   2-oxoglutarate + L-tyrosine zwitterion <-> 3-(4-hydroxyphenyl)pyruvate + L-glutamate  (intracellular)
   Genes: RIEAN_RS00525 [Riean_0108] or RIEAN_RS03420 [Riean_0681] or RIEAN_RS05700 [Riean_1125]

6. L-Tyrosine:oxygen oxidoreductase (deaminating), EC 1.4.3.2
   H(+) + H2O + dioxygen + L-tyrosine zwitterion <-> H(+) + NH4(+) + 3-(4-hydroxyphenyl)pyruvate + hydrogen peroxide  (intracellular)
   Genes: RIEAN_RS00525 [Riean_0108] or RIEAN_RS03420 [Riean_0681] or RIEAN_RS05700 [Riean_1125]

7. L-tyrosine:pyruvate aminotransferase, EC 2.6.1.58
   pyruvate + L-tyrosine zwitterion <-> 3-(4-hydroxyphenyl)pyruvate + L-alanine zwitterion  (intracellular)
   Genes: RIEAN_RS00525 [Riean_0108] or RIEAN_RS03420 [Riean_0681] or RIEAN_RS05700 [Riean_1125]

8. 4-fumarylacetoacetate fumarylhydrolase, EC 3.7.1.2
   H2O + 4-fumarylacetoacetate(2-) <-> H(+) + acetoacetate + fumarate(2-)  (intracellular)
   Genes: fahA [Riean_0663]

Subsystem: Tyrosine metabolism